Fatty acid biosynthesis in [Enterobacter] lignolyticus SCF1
Subsystem of KBase model GCF_000164865.1, a genome-scale metabolic model of [Enterobacter] lignolyticus SCF1. It holds 29 reactions and 11 genes.
The model file names no subsystems; reactions are grouped by the subsystem or pathway that their identifiers have in BiGG, VMH, KEGG or MetaCyc, so a group may be only a fragment of its pathway.

1. biotin-carboxyl-carrier-protein:carbon-dioxide ligase (ADP-forming), EC 6.3.4.14
   ATP + H2CO3 + Holo-[carboxylase] ⇌ ADP + Phosphate + H+ + Carboxybiotin-carboxyl-carrier protein  (cytosol)
   Genes: ENTCL_RS02275 and ENTCL_RS02280 and ENTCL_RS20950

2. Dodecanoyl-[acyl-carrier protein]:malonyl-CoA C-acyltransferase(decarboxylating, oxoacyl- and enoyl-reducing), EC 1.3.1.9, 2.3.1.86
   NADH + 2 H+ + (2E)-Dodecenoyl-[acp] → NAD + Dodecanoyl-ACP  (cytosol)
   Genes: ENTCL_RS12430

3. dodecanoyl-[acyl-carrier-protein]:malonyl-[acyl-carrier-protein] C-acyltransferase (decarboxylating), EC 2.3.1.179, 2.3.1.180, 2.3.1.41
   Dodecanoyl-ACP + Malonyl-acyl-carrierprotein- → CO2 + 3-oxotetradecanoyl-acp + ACP  (cytosol)
   Genes: (ENTCL_RS13410 and ENTCL_RS13430) or ENTCL_RS06990

4. (3R)-3-Hydroxytetradecanoyl-[acyl-carrier-protein]:NADP+ oxidoreductase, EC 1.1.1.100, 2.3.1.85, 2.3.1.86
   NADP + HMA ⇌ NADPH + 3-oxotetradecanoyl-acp  (cytosol)
   Genes: ENTCL_RS17295 and ENTCL_RS13420

5. [Acyl-carrier-protein] acetyltransferase
   CoA + H+ + hexadecanoyl-acp ⇌ Palmitoyl-CoA + ACP  (cytosol)
   Genes: ENTCL_RS13425

6. Malonyl-CoA:[acyl-carrier-protein] S-malonyltransferase, EC 2.3.1.39, 2.3.1.85, 2.3.1.86
   H+ + Malonyl-CoA + ACP ⇌ CoA + Malonyl-acyl-carrierprotein-  (cytosol)
   Genes: ENTCL_RS13425

7. butyryl-[acyl-carrier protein]:malonyl-[acyl-carrier-protein] C-acyltransferase (decarboxylating), EC 2.3.1.179, 2.3.1.180, 2.3.1.41
   Butyryl-ACP + Malonyl-acyl-carrierprotein- → CO2 + 3-Oxohexanoyl-[acp] + ACP  (cytosol)
   Genes: (ENTCL_RS13410 and ENTCL_RS13430) or ENTCL_RS06990

8. (3R)-3-Hydroxyhexanoyl-[acyl-carrier-protein]:NADP+ oxidoreductase, EC 1.1.1.100, 2.3.1.85, 2.3.1.86
   NADP + D-3-Hydroxyhexanoyl-[acp] ⇌ NADPH + 3-Oxohexanoyl-[acp]  (cytosol)
   Genes: ENTCL_RS17295 and ENTCL_RS13420

9. acetyl-CoA:[acyl-carrier-protein] S-acetyltransferase, EC 2.3.1.179, 2.3.1.180, 2.3.1.38
   Acetyl-CoA + ACP ⇌ CoA + Acetyl-ACP  (cytosol)
   Genes: ENTCL_RS13410 and ENTCL_RS13430

10. Acyl-[acyl-carrier-protein]:malonyl-[acyl-carrier-protein] C-acyltransferase (decarboxylating), EC 2.3.1.179, 2.3.1.180, 2.3.1.41
   Malonyl-acyl-carrierprotein- + Acetyl-ACP → CO2 + Acetoacetyl-ACP + ACP  (cytosol)
   Genes: (ENTCL_RS13410 and ENTCL_RS13430) or ENTCL_RS06990

11. (3R)-3-Hydroxybutanoyl-[acyl-carrier protein]:NADP+ oxidoreductase, EC 1.1.1.100, 2.3.1.85, 2.3.1.86
   NADP + (R)-3-Hydroxybutanoyl-[acyl-carrier protein] ⇌ NADPH + Acetoacetyl-ACP  (cytosol)
   Genes: ENTCL_RS17295 and ENTCL_RS13420

12. fatty-acyl-ACP synthase (n-C14:0ACP), mitochondrial
   H2O + 2 NADP + CO2 + Myristoyl-ACP + ACP → 2 NADPH + 2 H+ + Dodecanoyl-ACP + Malonyl-acyl-carrierprotein-  (cytosol)

13. hexanoyl-[acyl-carrier protein]:malonyl-[acyl-carrier-protein] C-acyltransferase (decarboxylating), EC 2.3.1.179, 2.3.1.180, 2.3.1.41
   H+ + Hexanoyl-ACP + Malonyl-acyl-carrierprotein- → CO2 + 3-oxooctanoyl-acp + ACP  (cytosol)
   Genes: (ENTCL_RS13410 and ENTCL_RS13430) or ENTCL_RS06990

14. (3R)-3-Hydroxyoctanoyl-[acyl-carrier-protein]:NADP+ oxidoreductase, EC 1.1.1.100, 2.3.1.85, 2.3.1.86
   NADP + (R)-3-Hydroxyoctanoyl-[acyl-carrier protein] ⇌ NADPH + H+ + 3-oxooctanoyl-acp  (cytosol)
   Genes: ENTCL_RS17295 and ENTCL_RS13420

15. Decanoyl-[acyl-carrier protein]:malonyl-[acyl-carrier-protein] C-acyltransferase (decarboxylating), EC 2.3.1.179, 2.3.1.180, 2.3.1.41
   Decanoyl-ACP + Malonyl-acyl-carrierprotein- → CO2 + 3-oxododecanoyl-acp + ACP  (cytosol)
   Genes: (ENTCL_RS13410 and ENTCL_RS13430) or ENTCL_RS06990

16. (3R)-3-Hydroxydodecanoyl-[acyl-carrier-protein]:NADP+ oxidoreductase, EC 1.1.1.100, 2.3.1.85, 2.3.1.86
   NADP + D-3-Hydroxydodecanoyl-[acp] ⇌ NADPH + 3-oxododecanoyl-acp  (cytosol)
   Genes: ENTCL_RS17295 and ENTCL_RS13420

17. Tetradecanoyl-[acyl-carrier protein]:malonyl-[acyl-carrier-protein] C-acyltransferase (decarboxylating), EC 2.3.1.179, 2.3.1.180, 2.3.1.41
   Myristoyl-ACP + Malonyl-acyl-carrierprotein- → CO2 + 3-oxohexadecanoyl-acp + ACP  (cytosol)
   Genes: (ENTCL_RS13410 and ENTCL_RS13430) or ENTCL_RS06990

18. (3R)-3-Hydroxypalmitoyl-[acyl-carrier-protein]:NADP+ oxidoreductase, EC 1.1.1.100, 2.3.1.85, 2.3.1.86
   NADP + R-3-hydroxypalmitoyl-acyl-carrierprotein- ⇌ NADPH + 3-oxohexadecanoyl-acp  (cytosol)
   Genes: ENTCL_RS17295 and ENTCL_RS13420

19. Octanoyl-[acyl-carrier protein]:malonyl-[acyl-carrier-protein] C-acyltransferase (decarboxylating), EC 2.3.1.179, 2.3.1.180, 2.3.1.41
   Octanoyl-ACP + Malonyl-acyl-carrierprotein- → CO2 + 3-oxodecanoyl-acp + ACP  (cytosol)
   Genes: (ENTCL_RS13410 and ENTCL_RS13430) or ENTCL_RS06990

20. (3R)-3-Hydroxydecanoyl-[acyl-carrier-protein]:NADP+ oxidoreductase, EC 1.1.1.100, 2.3.1.85, 2.3.1.86
   NADP + (R)-3-Hydroxydecanoyl-[acyl-carrier protein] ⇌ NADPH + H+ + 3-oxodecanoyl-acp  (cytosol)
   Genes: ENTCL_RS17295 and ENTCL_RS13420

21. Decanoyl-[acyl-carrier protein]:malonyl-CoA C-acyltransferase(decarboxylating, oxoacyl- and enoyl-reducing), EC 1.3.1.9, 2.3.1.86
   NADH + 2 H+ + (2E)-Decenoyl-[acp] → NAD + Decanoyl-ACP  (cytosol)
   Genes: ENTCL_RS12430

22. Butyryl-[acyl-carrier protein]:malonyl-CoA C-acyltransferase(decarboxylating, oxoacyl- and enoyl-reducing), EC 1.3.1.9, 2.3.1.86
   NADH + 2 H+ + But-2-enoyl-[acyl-carrier protein] → NAD + Butyryl-ACP  (cytosol)
   Genes: ENTCL_RS12430

23. rxn07579, EC 1.3.1.-, 1.3.1.9
   NADH + H+ + (2E)-Octadecenoyl-[acp] ⇌ NAD + Stearoyl-[acyl-carrier protein]  (cytosol)
   Genes: ENTCL_RS12430

24. fatty-acid--CoA ligase (hexadecenoate), peroxisomal
   ATP + CoA + hexadecenoate → PPi + AMP + Hexadecenoyl-CoA  (cytosol)
   Genes: ENTCL_RS09915

25. Octanoyl-[acyl-carrier protein]:malonyl-CoA C-acyltransferase(decarboxylating, oxoacyl- and enoyl-reducing), EC 1.3.1.9, 2.3.1.86
   NADH + H+ + (2E)-Octenoyl-[acp] → NAD + Octanoyl-ACP  (cytosol)
   Genes: ENTCL_RS12430

26. Palmitate:CoA ligase (AMP-forming), EC 6.2.1.3
   ATP + CoA + Palmitate → PPi + AMP + H+ + Palmitoyl-CoA  (cytosol)
   Genes: ENTCL_RS09915

27. Hexadecanoyl-[acyl-carrier protein]:malonyl-CoA C-acyltransferase(decarboxylating, oxoacyl- and enoyl-reducing), EC 1.3.1.9, 2.3.1.86
   NADH + H+ + (2E)-Hexadecenoyl-[acp] → NAD + hexadecanoyl-acp  (cytosol)
   Genes: ENTCL_RS12430

28. Tetradecanoyl-[acyl-carrier protein]:malonyl-CoA C-acyltransferase(decarboxylating, oxoacyl- and enoyl-reducing), EC 1.3.1.9, 2.3.1.86
   NADH + 2 H+ + (2E)-Tetradecenoyl-[acp] → NAD + Myristoyl-ACP  (cytosol)
   Genes: ENTCL_RS12430

29. Hexanoyl-[acyl-carrier protein]:malonyl-CoA C-acyltransferase(decarboxylating, oxoacyl- and enoyl-reducing), EC 1.3.1.9, 2.3.1.86
   NADH + H+ + (2E)-Hexenoyl-[acp] → NAD + Hexanoyl-ACP  (cytosol)
   Genes: ENTCL_RS12430

Genes: ENTCL_RS13410, ENTCL_RS13430, ENTCL_RS06990, ENTCL_RS02275, ENTCL_RS02280, ENTCL_RS20950, ENTCL_RS12430, ENTCL_RS13425, ENTCL_RS17295, ENTCL_RS13420, ENTCL_RS09915